Xenobiotics metabolism in Streptococcus agalactiae FSL S3 005
Subsystem of AGORA2 Streptococcus agalactiae FSL S3 005, a genome-scale metabolic model of Streptococcus agalactiae FSL S3 005, version 2.01. It holds 27 reactions and 21 genes.

reaction | equation | compartment | EC | gene rule | PMID
alcophosphamide:NAD+ oxidoreductase | Aldophosphamide + H+ + NADH <-> Alcophosphamide + NAD+ | cytosol | - | QOR44_RS07990 or SAG0046_RS114070 or SAG0046_RS114075 | -
2-carboxybenzaldehyde dehydrogenase | H2O + NAD+ + o-Formylbenzoic acid <-> 2 H+ + NADH + Phthalate | cytosol | - | SAG0046_RS115490 or WP_000542443.1 | -
Cyanohydrin benzaldehyde-lyase | Cyanohydrin <-> hydrogen cyanide + Ketone | cytosol | - | WP_001089770.1 | -
cis-3-Chloro-2-propene-1-ol:NAD+ oxidoreductase | cis-3-Chloro-2-propene-1-ol + NAD+ <-> cis-3-Chloroallyl aldehyde + H+ + NADH | cytosol | - | QOR44_RS07990 or SAG0046_RS114075 or SAG0046_RS114070 | -
Cyromazine hydrolase | Cyclopropylmelamine + H2O + H+ <-> N-Cyclopropylammeline + Ammonium | cytosol | - | SAG0046_RS120595 | -
N-Cyclopropylammeline Hydrolase | N-Cyclopropylammeline + H2O + H+ <-> N-Cyclopropylammelide + Ammonium | cytosol | - | SAG0046_RS120595 | -
N-Cyclopropylammelide Hydrolase | N-Cyclopropylammelide + H2O + H+ <-> Cyanuric acid + Cyclopropylamine | cytosol | - | SAG0046_RS120595 | -
Dichloromethane chloride-lyase (chloride-hydrolysing) | Dichloromethane + H2O <-> 2 Hydrochloric Acid + formaldehyde | cytosol | - | WP_000149079.1 or SAG0046_RS118710 | -
formaldehyde:NAD+ oxidoreductase (mycothiol-formylating) | formaldehyde + Mycothiol + NAD+ <-> H+ + NADH + S-Formylmycothiol | cytosol | - | WP_000542443.1 or SAG0046_RS115490 | -
5-deoxy-5-fluorocytidine aminohydrolase | 5-Deoxy-5-fluorocytidine + H2O + H+ <-> 5-Deoxy-5-fluorouridine + Ammonium | cytosol | - | SAG0046_RS114740 | -
N-Formimino-L-aspartate hydroxylase | N-Formimino-L-aspartate <-> H2O + Imidazolone acetate | cytosol | - | SAG0046_RS117710 | -
5-fluorouridine monophosphate:diphosphate phospho-alpha-D-ribosyl-transferase | 5-Fluorouracil + H+ + 5-Phospho-alpha-D-ribose 1-diphosphate <-> 5-Fluorouridine monophosphate + Diphosphate | cytosol | - | WP_000638884.1 or SAG0046_RS113930 | -
2-Hydroxy-cyclohexan-1-one amidohydrolase | epsilon-Caprolactam + H2O <-> 6-Aminohexanoate | cytosol | - | SAG0046_RS117710 | -
Trichloroethanol:NAD+ Oxidoreductase | Chloral Hydrate + H+ + NADH -> Trichloroethanol + H2O + NAD+ | cytosol | 1.1.1.1 | QOR44_RS07990 or SAG0046_RS114075 or SAG0046_RS114070 | -
4-Hydroxymethylsalicylaldehyde: NAD+ Oxidoreductase | 2-Hydroxy-4-hydroxymethyl-benzaldehyde + H2O + NAD+ <-> 4-Hydroxymethylsalicylate + 2 H+ + NADH | cytosol | - | WP_000542443.1 or SAG0046_RS115490 | -
1-Hydroxy-2-naphthaldehyde: NAD+ Oxidoreductase | 1-Hydroxy-2-naphthaldehyde + H2O + NAD+ <-> 1-Hydroxy-2-naphthoate + 2 H+ + NADH | cytosol | - | SAG0046_RS115490 or WP_000542443.1 | -
4-hydroxy-5-phenyltetrahydro-1,3-oxazin-2-one:NAD+ oxidoreductase | 4-Hydroxy-5-phenyltetrahydro-1,3-oxazin-2-one + NAD+ <-> 5-Phenyl-1,3-oxazinane-2,4-dione + H+ + NADH | cytosol | - | SAG0046_RS114075 or SAG0046_RS114070 or QOR44_RS07990 | -
ATP:5-methyldeoxycytidine-5-phosphate phosphotransferase | ATP + Deoxy-5-methylcytidylate <-> 5-Methyldeoxycytidine diphosphate + ADP | cytosol | - | pyrH | -
3-Methylsalicylaldehyde: NAD+ Oxidoreductase | H2O + 2-Hydroxy-3-methylbenzaldehyde + NAD+ <-> 3-Methylsalicylate + 2 H+ + NADH | cytosol | - | WP_000542443.1 or SAG0046_RS115490 | -
1-Naphthaldehyde: NAD+ Oxidoreductase | 1-Naphthaldehyde + H2O + NAD+ <-> alpha-Naphthoic acid + 2 H+ + NADH | cytosol | - | SAG0046_RS115490 or WP_000542443.1 | -
2-Naphthaldehyde: NAD+ Oxidoreductase | 2-Naphthaldehyde + H2O + NAD+ <-> beta-Naphthoic acid + 2 H+ + NADH | cytosol | - | SAG0046_RS115490 or WP_000542443.1 | -
2-phenyl-1,3-propanediol monocarbamate:NAD+ oxidoreductase | 2-Phenyl-1,3-propanediol monocarbamate + NAD+ <-> 3-Carbamoyl-2-phenylpropionaldehyde + H+ + NADH | cytosol | - | SAG0046_RS114070 or SAG0046_RS114075 or QOR44_RS07990 | -
ATP:streptomycin 6-phosphotransferase | ATP + Streptomycin <-> ADP + Streptomycin 6-phosphate | cytosol | - | QOR44_RS08895 or SAG0046_RS118790 | -
Triacetolactone lactonohydrolase | H2O + Triacetate lactone <-> Triacetate | cytosol | - | SAG0046_RS114005 | -
trans-3-Chloro-2-propene-1-ol:NAD+ oxidoreductase | NAD+ + trans-3-Chloro-2-propene-1-ol <-> H+ + NADH + trans-3-Chloroallyl aldehyde | cytosol | - | SAG0046_RS114070 or SAG0046_RS114075 or QOR44_RS07990 | -
6-thioinosine 5-monophosphate:NAD+ oxidoreductase | 6-Thioinosine 5-monophosphate + H2O + NAD+ <-> 6-Thioxanthine 5-monophosphate + H+ + NADH | cytosol | - | guaB | -
ATP:viomycin O-phosphotransferase | ATP + Viomycin <-> ADP + H+ + O-Phosphoviomycin | cytosol | - | SAG0046_RS119020 or WP_000744288.1 or WP_000833762.1 | -

Genes: QOR44_RS07990, SAG0046_RS114070, SAG0046_RS114075, SAG0046_RS115490, WP_000542443.1, WP_001089770.1, SAG0046_RS120595, WP_000149079.1, SAG0046_RS118710, SAG0046_RS114740, SAG0046_RS117710, WP_000638884.1, SAG0046_RS113930, pyrH, QOR44_RS08895, SAG0046_RS118790, SAG0046_RS114005, guaB, SAG0046_RS119020, WP_000744288.1, WP_000833762.1